L-histidine degradation II in Enterobacter hormaechei
Subsystem of Enterobacter-Hormaechei (paromita98/RECONSTRUCTION-OF-GENOME-SCALE-METABOLIC-MODEL), a genome-scale metabolic model of Enterobacter hormaechei. It holds 3 reactions and 3 genes.

reaction | equation | compartment | EC | gene rule | PMID
L-histidine ammonia-lyase (urocanate-forming) | L-Histidine -> NH3 + Urocanate | cytosol | 4.3.1.3 | NZ_CP035385_1_1369679_1371190 | -
4,5-Dihydro-4-oxo-5-imidazolepropanoate hydro-lyase | H2O + Urocanate -> H+ + 4-Imidazolone-5-propanoate | cytosol | 4.2.1.49 | NZ_CP035385_1_1367994_1369655 | -
4-imidazolone-5-propanoate amidohydrolase | H2O + H+ + 4-Imidazolone-5-propanoate -> N-Formimino-L-glutamate | cytosol | 3.5.2.7 | NZ_CP035385_1_1364954_1366171 | -